# Cardiolipin Biosynthesis CL(12:0/14:0/16:1(11Z)/28:1(9Z)) (SMP0005433, PW006231)

Organism: Saccharomyces cerevisiae
Category: Metabolite Pathway / Metabolic

## Summary
The biosynthesis of cardiolipin (CL) begins in the endoplasmic reticulum. Glycerone phosphate interacts with an NADPH resulting in the release of NADP and glycerol 3-phosphate. Glycerol 3-phosphate reacts with glycerol-3-phosphate O-acyltransferase resulting in the release of 1-acyl-sn-glycerol 3-phosphate (lysophosphatidic acid or LysoPA). The resulting compound reacts with an acyl-CoA via lysophosphatidate acyltransferase, resulting in the release of a phosphatidic acid (PA or 1,2-diacyl-sn-glycerol 3-phosphate). Phosphatidic acid is transported to the mitochondrial outer membrane. Once in, it gets transported into the mitochondrial inner membrane. The phosphatidic acid reacts with cytidine triphosphate through a phosphatidate cytidyltransferase resulting in the release of a CDP-diacylglycerol (CDP-DG). The resulting compound reacts with a glycerol 3-phosphate through a CDP-diacylglycerol-glycerol-3-phosphate 3-phosphatidyltransferase resulting in the release of cytidine monophosphate and phosphatidylglycerophosphate (PGP). PGP reacts with phosphatidylglycerophosphatase GEP4 resulting in the release of phosphatidylglycerol (PG). PG reacts with a CDP-DG through a cardiolipin synthase resulting in the release of CL and cytidine monophosphate. Cardiolipin remodelling begins with the removal of an acyl chain to form 1-monolysocardiolipin (1-MLCL) via the lipase Cld1p. This is followed by the enzyme Taz1p transferring an acyl chain from a phospholipid (e.g. phosphatidylcholine) to reform cardiolipin.

## Steps
1. Hydrogen Ion + Glycerone phosphate + NADPH => NADP + Glycerol 3-phosphate
2. (2E)-Hexadecenoyl-CoA + Glycerol 3-phosphate => Coenzyme A + 1-palmitoylglycerol 3-phosphate; enzyme: Glycerol-3-phosphate O-acyltransferase (GPT2, SCT1)
3. Palmityl-CoA + 1-palmitoylglycerol 3-phosphate => Coenzyme A + PA(12:0/14:0); enzyme: oleoyl-CoA: lysophosphatidate acyltransferase (LOA1, ALE1, TGL4, SLC1, TGL5)
4. Transport: PA(12:0/14:0) [Mitochondrial Outer Membrane] => PA(12:0/14:0) [Inner Membrane]; transporter: Ups1/Mdm35p heterodimer (UPS1, MDM35)
5. Transport: PA(12:0/14:0) [Endoplasmic Reticulum] => PA(12:0/14:0) [Mitochondrial Outer Membrane]; transporter: ERMES COMPLEX (MMM1, MDM12, MDM10, MDM34)
6. Cytidine triphosphate + Hydrogen Ion + PA(12:0/14:0) => CDP-DG(12:0/14:0) + Pyrophosphate; enzyme: Phosphatidate cytidylyltransferase (CDS1, TAM41); EC 2.7.7.41
7. CDP-DG(12:0/14:0) + Glycerol 3-phosphate => Cytidine monophosphate + PGP(16:0/16:0) + Hydrogen Ion; enzyme: CDP-diacylglycerol--glycerol-3-phosphate 3-phosphatidyltransferase (PGS1); EC 2.7.8.5
8. Water + PGP(16:0/16:0) => PG(16:0/16:0) + Phosphate; enzyme: Phosphatidylglycerophosphatase GEP4, mitochondrial (GEP4); EC 3.1.3.27
9. PG(16:0/16:0) + CDP-DG(16:1(11Z)/28:1(9Z)) => Cytidine monophosphate + Hydrogen Ion + CL(12:0/14:0/16:1(11Z)/28:1(9Z)); enzyme: Cardiolipin synthase (CMP-forming) (CRD1); EC 2.7.8.41
10. CL(12:0/14:0/16:1(11Z)/28:1(9Z)) => CL(12:0/14:0/16:1(11Z)/28:1(9Z)) (the change is not specified)
11. CL(12:0/14:0/16:1(11Z)/28:1(9Z)) => 1-MLCL(0:0/16:0/16:0/16:0); enzyme: lipase Cldp1 (CENPK1137D_3078)
12. 1-MLCL(0:0/16:0/16:0/16:0) => 2-MLCL(16:0/16:0/16:0/0:0)
13. 2-MLCL(16:0/16:0/16:0/0:0) => 2-MLCL(16:0/16:0/16:0/0:0) (the change is not specified)
14. 2-MLCL(16:0/16:0/16:0/0:0) => CL(12:0/14:0/16:1(11Z)/28:1(9Z)); enzyme: transacylase Taz1p (CENPK1137D_1833)

## Proteins
Glycerol-3-phosphate O-acyltransferase 2 (GPT2, P36148); Glycerol-3-phosphate O-acyltransferase 1 (SCT1, P32784); acyl-CoA:lyso-phospholipid acyltransferase (ALE1, Q08548); Probable 1-acyl-sn-glycerol-3-phosphate acyltransferase (SLC1, P33333); Lipase 4 (TGL4, P36165); Lysophosphatidic acid:oleoyl-CoA acyltransferase 1 (LOA1, Q06508); Lipase 5 (TGL5, Q12043); CDP-diacylglycerol--glycerol-3-phosphate 3-phosphatidyltransferase (PGS1, P25578); Phosphatidate cytidylyltransferase, mitochondrial (TAM41, P53230); Phosphatidylglycerophosphatase GEP4, mitochondrial (GEP4, P38812); Protein UPS1, mitochondrial (UPS1, Q05776); Mitochondrial distribution and morphology protein 34 (MDM34, P53083); Phosphatidate cytidylyltransferase (CDS1, P38221); Mitochondrial distribution and morphology protein 35 (MDM35, O60200); Maintenance of mitochondrial morphology protein 1 (MMM1, P41800); Mitochondrial distribution and morphology protein 10 (MDM10, P18409); Mitochondrial distribution and morphology protein 12 (MDM12, Q92328); Cardiolipin synthase (CMP-forming) (CRD1, Q07560); lipase Cldp1 (CENPK1137D_3078, N1P9W4); transacylase Taz1p (CENPK1137D_1833, N1NWI7)

## Metabolites
(2E)-Hexadecenoyl-CoA; 1-MLCL(0:0/16:0/16:0/16:0); 1-palmitoylglycerol 3-phosphate; 2-MLCL(16:0/16:0/16:0/0:0); CDP-DG(12:0/14:0); CDP-DG(16:1(11Z)/28:1(9Z)); CL(12:0/14:0/16:1(11Z)/28:1(9Z)); Coenzyme A; Cytidine monophosphate; Cytidine triphosphate; Glycerol 3-phosphate; Glycerone phosphate; Hydrogen Ion; NADP; NADPH; PA(12:0/14:0); PG(16:0/16:0); PGP(16:0/16:0); Palmityl-CoA; Phosphate; Pyrophosphate; Water

## References
PMID 8196651, PMID 7961476, PMID 15210723, PMID 7476212, PMID 8789261, PMID 9169874, PMID 11544256, PMID 8196765, PMID 24374639, PMID 7608137, PMID 1332308, PMID 8972579, PMID 8203164